# Fatty acid metabolism - Neogale vison (American mink) (part 2 of 2)
KEGG pathway nvs01212
Organism: Neogale vison (American mink) (Eukaryotes > Animals > Mammals > Carnivora)
Projected from a reference pathway through KEGG orthologs, so not all of it need apply to this organism.

beta-Oxidation (module M00087, complete in this genome):
25. Butanoyl-CoA <=> Crotonoyl-CoA. Butanoyl-CoA + FAD <=> FADH2 + Crotonoyl-CoA (R01175, EC 1.3.3.6, 1.3.8.1, 1.3.8.7). Catalysed by acyl-CoA oxidase: ACOX1, ACOX3; butyryl-CoA dehydrogenase: ACADS; acyl-CoA dehydrogenase: ACADM; short-chain 2-methylacyl-CoA dehydrogenase: ACADSB.
26. Crotonoyl-CoA <=> (S)-3-Hydroxybutanoyl-CoA. (S)-3-Hydroxybutanoyl-CoA <=> Crotonoyl-CoA + H2O (R03026, EC 4.2.1.17). Catalysed by enoyl-CoA hydratase: ECHS1; enoyl-CoA hydratase / 3-hydroxyacyl-CoA dehydrogenase / 3,2-trans-enoyl-CoA isomerase: EHHADH; enoyl-CoA hydratase / long-chain 3-hydroxyacyl-CoA dehydrogenase: HADHA.
27. (S)-3-Hydroxybutanoyl-CoA <=> Acetoacetyl-CoA. (S)-3-Hydroxybutanoyl-CoA + NAD+ <=> Acetoacetyl-CoA + NADH + H+ (R01975, EC 1.1.1.35). Catalysed by 3-hydroxyacyl-CoA dehydrogenase: HADH; enoyl-CoA hydratase / 3-hydroxyacyl-CoA dehydrogenase / 3,2-trans-enoyl-CoA isomerase: EHHADH.
28. Acetoacetyl-CoA <=> Acetyl-CoA. 2 Acetyl-CoA <=> CoA + Acetoacetyl-CoA (R00238, EC 2.3.1.16, 2.3.1.9). Catalysed by acetyl-CoA C-acetyltransferase: ACAT2, ACAT1; acetyl-CoA acyltransferase 2: ACAA2; acetyl-CoA acyltransferase: HADHB; acetyl-CoA acyltransferase 1: ACAA1.

Fatty acid elongation in mitochondria (module M00085, complete in this genome):
1. Acyl-CoA + Acetyl-CoA => 3-Oxoacyl-CoA. Acyl-CoA + Acetyl-CoA <=> CoA + 3-Oxoacyl-CoA (R00391, EC 2.3.1.16). Catalysed by acetyl-CoA acyltransferase 2: ACAA2; acetyl-CoA acyltransferase: HADHB.
2. 3-Oxoacyl-CoA => (3S)-3-Hydroxyacyl-CoA. (3S)-3-Hydroxyacyl-CoA + NAD+ <=> 3-Oxoacyl-CoA + NADH + H+ (R01778, EC 1.1.1.211, 1.1.1.35). Catalysed by 3-hydroxyacyl-CoA dehydrogenase: HADH; enoyl-CoA hydratase / long-chain 3-hydroxyacyl-CoA dehydrogenase: HADHA.
3. (3S)-3-Hydroxyacyl-CoA => trans-2,3-Dehydroacyl-CoA. (3S)-3-Hydroxyacyl-CoA <=> trans-2,3-Dehydroacyl-CoA + H2O (R02685, EC 4.2.1.17). Catalysed by enoyl-CoA hydratase: ECHS1; enoyl-CoA hydratase / long-chain 3-hydroxyacyl-CoA dehydrogenase: HADHA.
4. trans-2,3-Dehydroacyl-CoA => Acyl-CoA. Acyl-CoA + NADP+ <=> trans-2,3-Dehydroacyl-CoA + NADPH + H+ (R07162, EC 1.3.1.38). Catalysed by mitochondrial enoyl-[acyl-carrier protein] reductase / trans-2-enoyl-CoA reductase: MECR.
5. From the substrate of step 1: Butanoyl-CoA + Acetyl-CoA <=> 3-Oxohexanoyl-CoA. Reaction R01177 (ACAT2, ACAT1, ACAA2, HADHB, ACAA1), as in step 24 of module M00087.
6. 3-Oxohexanoyl-CoA <=> (S)-Hydroxyhexanoyl-CoA. Reaction R04748 (HADH, EHHADH, HADHA), as in step 23 of module M00087.
7. (S)-Hydroxyhexanoyl-CoA <=> trans-Hex-2-enoyl-CoA. Reaction R04749 (ECHS1, EHHADH, HADHA), as in step 22 of module M00087.
8. trans-Hex-2-enoyl-CoA => Hexanoyl-CoA. trans-Hex-2-enoyl-CoA + NADPH + H+ <=> Hexanoyl-CoA + NADP+ (R06985, EC 1.3.1.38). Catalysed by mitochondrial enoyl-[acyl-carrier protein] reductase / trans-2-enoyl-CoA reductase: MECR.
9. Hexanoyl-CoA + Acetyl-CoA <=> 3-Oxooctanoyl-CoA. Reaction R04747 (ACAA2, HADHB, ACAA1), as in step 20 of module M00087.
10. 3-Oxooctanoyl-CoA <=> (S)-3-Hydroxyoctanoyl-CoA. Reaction R04745 (HADH, EHHADH, HADHA), as in step 19 of module M00087.
11. (S)-3-Hydroxyoctanoyl-CoA <=> trans-Oct-2-enoyl-CoA. Reaction R04746 (ECHS1, EHHADH, HADHA), as in step 18 of module M00087.
12. trans-Oct-2-enoyl-CoA => Octanoyl-CoA. Octanoyl-CoA + NADP+ <=> trans-Oct-2-enoyl-CoA + NADPH + H+ (R03776, EC 1.3.1.38). Catalysed by mitochondrial enoyl-[acyl-carrier protein] reductase / trans-2-enoyl-CoA reductase: MECR.
13. Octanoyl-CoA + Acetyl-CoA <=> 3-Oxodecanoyl-CoA. Reaction R03778 (ACAA2, HADHB, ACAA1), as in step 16 of module M00087.
14. 3-Oxodecanoyl-CoA <=> (S)-Hydroxydecanoyl-CoA. Reaction R04743 (HADH, EHHADH, HADHA), as in step 15 of module M00087.
15. (S)-Hydroxydecanoyl-CoA <=> trans-Dec-2-enoyl-CoA. Reaction R04744 (ECHS1, EHHADH, HADHA), as in step 14 of module M00087.
16. trans-Dec-2-enoyl-CoA => Decanoyl-CoA. Decanoyl-CoA + NADP+ <=> trans-Dec-2-enoyl-CoA + NADPH + H+ (R04753, EC 1.3.1.38). Catalysed by mitochondrial enoyl-[acyl-carrier protein] reductase / trans-2-enoyl-CoA reductase: MECR.
17. Decanoyl-CoA + Acetyl-CoA <=> 3-Oxododecanoyl-CoA. Reaction R04742 (ACAA2, HADHB, ACAA1), as in step 12 of module M00087.
18. 3-Oxododecanoyl-CoA <=> (S)-3-Hydroxydodecanoyl-CoA. Reaction R04741 (HADH, EHHADH, HADHA), as in step 11 of module M00087.
19. (S)-3-Hydroxydodecanoyl-CoA <=> 2-trans-Dodecenoyl-CoA. Reaction R04170 (ECHS1, EHHADH, HADHA), as in step 10 of module M00087.
20. 2-trans-Dodecenoyl-CoA => Lauroyl-CoA. Lauroyl-CoA + NADP+ <=> 2-trans-Dodecenoyl-CoA + NADPH + H+ (R03856, EC 1.3.1.38). Catalysed by mitochondrial enoyl-[acyl-carrier protein] reductase / trans-2-enoyl-CoA reductase: MECR.
21. Lauroyl-CoA + Acetyl-CoA <=> 3-Oxotetradecanoyl-CoA. Reaction R03858 (ACAA2, HADHB, ACAA1), as in step 8 of module M00087.
22. 3-Oxotetradecanoyl-CoA <=> (S)-3-Hydroxytetradecanoyl-CoA. Reaction R04739 (HADH, EHHADH, HADHA), as in step 7 of module M00087.
23. (S)-3-Hydroxytetradecanoyl-CoA <=> trans-Tetradec-2-enoyl-CoA. Reaction R04740 (ECHS1, EHHADH, HADHA), as in step 6 of module M00087.
24. trans-Tetradec-2-enoyl-CoA => Tetradecanoyl-CoA. Tetradecanoyl-CoA + NADP+ <=> trans-Tetradec-2-enoyl-CoA + NADPH + H+ (R03989, EC 1.3.1.38). Catalysed by mitochondrial enoyl-[acyl-carrier protein] reductase / trans-2-enoyl-CoA reductase: MECR.
25. Tetradecanoyl-CoA + Acetyl-CoA <=> 3-Oxopalmitoyl-CoA. Reaction R03991 (ACAA2, HADHB, ACAA1), as in step 4 of module M00087.
26. 3-Oxopalmitoyl-CoA <=> (S)-3-Hydroxyhexadecanoyl-CoA. Reaction R04737 (HADH, EHHADH, HADHA), as in step 3 of module M00087.
27. (S)-3-Hydroxyhexadecanoyl-CoA <=> trans-Hexadec-2-enoyl-CoA. Reaction R04738 (ECHS1, EHHADH, HADHA), as in step 2 of module M00087.
28. trans-Hexadec-2-enoyl-CoA => Palmitoyl-CoA. Palmitoyl-CoA + NADP+ <=> trans-Hexadec-2-enoyl-CoA + NADPH + H+ (R01278, EC 1.3.1.38). Catalysed by mitochondrial enoyl-[acyl-carrier protein] reductase / trans-2-enoyl-CoA reductase: MECR.

beta-Oxidation, peroxisome, VLCFA (module M00861, complete in this genome):
1. (6Z,9Z,12Z,15Z,18Z,21Z)-Tetracosahexaenoyl-CoA => (2E,6Z,9Z,12Z,15Z,18Z,21Z)-Tetracosaheptaenoyl-CoA. (6Z,9Z,12Z,15Z,18Z,21Z)-Tetracosahexaenoyl-CoA + Oxygen <=> (2E,6Z,9Z,12Z,15Z,18Z,21Z)-Tetracosaheptaenoyl-CoA + Hydrogen peroxide (R07934, EC 1.3.3.6). Catalysed by acyl-CoA oxidase: ACOX1, ACOX3.
2. (2E,6Z,9Z,12Z,15Z,18Z,21Z)-Tetracosaheptaenoyl-CoA => (3R,6Z,9Z,12Z,15Z,18Z,21Z)-3-Hydroxytetracosahexaenoyl-CoA. (3R,6Z,9Z,12Z,15Z,18Z,21Z)-3-Hydroxytetracosahexaenoyl-CoA <=> (2E,6Z,9Z,12Z,15Z,18Z,21Z)-Tetracosaheptaenoyl-CoA + H2O (R07935, EC 4.2.1.119). Catalysed by (3R)-3-hydroxyacyl-CoA dehydrogenase / 3a,7a,12a-trihydroxy-5b-cholest-24-enoyl-CoA hydratase / enoyl-CoA hydratase 2: HSD17B4 (122916269).
3. (3R,6Z,9Z,12Z,15Z,18Z,21Z)-3-Hydroxytetracosahexaenoyl-CoA => (6Z,9Z,12Z,15Z,18Z,21Z)-3-Oxotetracosahexaenoyl-CoA. (3R,6Z,9Z,12Z,15Z,18Z,21Z)-3-Hydroxytetracosahexaenoyl-CoA + NAD+ <=> (6Z,9Z,12Z,15Z,18Z,21Z)-3-Oxotetracosahexaenoyl-CoA + NADH + H+ (R07936, EC 1.1.1.-). Catalysed by (3R)-3-hydroxyacyl-CoA dehydrogenase / 3a,7a,12a-trihydroxy-5b-cholest-24-enoyl-CoA hydratase / enoyl-CoA hydratase 2: HSD17B4.
4. (6Z,9Z,12Z,15Z,18Z,21Z)-3-Oxotetracosahexaenoyl-CoA => (4Z,7Z,10Z,13Z,16Z,19Z)-Docosahexaenoyl-CoA. (4Z,7Z,10Z,13Z,16Z,19Z)-Docosahexaenoyl-CoA + Acetyl-CoA <=> CoA + (6Z,9Z,12Z,15Z,18Z,21Z)-3-Oxotetracosahexaenoyl-CoA (R07937, EC 2.3.1.16, 2.3.1.176). Catalysed by acetyl-CoA acyltransferase 1: ACAA1; sterol carrier protein 2: SCP2 (122899984).
5. New starting compound: (6Z,9Z,12Z,15Z,18Z)-Tetracosapentaenoyl-CoA => (2E,6Z,9Z,12Z,15Z,18Z)-Tetracosahexaenoyl-CoA. (6Z,9Z,12Z,15Z,18Z)-Tetracosapentaenoyl-CoA + Oxygen <=> (2E,6Z,9Z,12Z,15Z,18Z)-Tetracosahexaenoyl-CoA + Hydrogen peroxide (R07950, EC 1.3.3.6). Catalysed by acyl-CoA oxidase: ACOX1, ACOX3.
6. (2E,6Z,9Z,12Z,15Z,18Z)-Tetracosahexaenoyl-CoA => (3R,6Z,9Z,12Z,15Z,18Z)-3-Hydroxytetracosapentaenoyl-CoA. (3R,6Z,9Z,12Z,15Z,18Z)-3-Hydroxytetracosapentaenoyl-CoA <=> (2E,6Z,9Z,12Z,15Z,18Z)-Tetracosahexaenoyl-CoA + H2O (R07951, EC 4.2.1.119). Catalysed by (3R)-3-hydroxyacyl-CoA dehydrogenase / 3a,7a,12a-trihydroxy-5b-cholest-24-enoyl-CoA hydratase / enoyl-CoA hydratase 2: HSD17B4.
7. (3R,6Z,9Z,12Z,15Z,18Z)-3-Hydroxytetracosapentaenoyl-CoA => (6Z,9Z,12Z,15Z,18Z)-3-Oxotetracosapentaenoyl-CoA. (3R,6Z,9Z,12Z,15Z,18Z)-3-Hydroxytetracosapentaenoyl-CoA + NAD+ <=> (6Z,9Z,12Z,15Z,18Z)-3-Oxotetracosapentaenoyl-CoA + NADH + H+ (R07952, EC 1.1.1.-). Catalysed by (3R)-3-hydroxyacyl-CoA dehydrogenase / 3a,7a,12a-trihydroxy-5b-cholest-24-enoyl-CoA hydratase / enoyl-CoA hydratase 2: HSD17B4.
8. (6Z,9Z,12Z,15Z,18Z)-3-Oxotetracosapentaenoyl-CoA => (4Z,7Z,10Z,13Z,16Z)-Docosapentaenoyl-CoA. (4Z,7Z,10Z,13Z,16Z)-Docosapentaenoyl-CoA + Acetyl-CoA <=> CoA + (6Z,9Z,12Z,15Z,18Z)-3-Oxotetracosapentaenoyl-CoA (R07953, EC 2.3.1.16, 2.3.1.176). Catalysed by acetyl-CoA acyltransferase 1: ACAA1; sterol carrier protein 2: SCP2.

Fatty acid biosynthesis, initiation (module M00082, complete in this genome):
1. Acetyl-CoA => Malonyl-CoA. ATP + Acetyl-CoA + HCO3- <=> ADP + Orthophosphate + Malonyl-CoA (R00742, EC 6.4.1.2). Catalysed by acetyl-CoA carboxylase / biotin carboxylase 1: ACACA (122906479).
2. Malonyl-CoA => Malonyl-[acyl-carrier protein]. Malonyl-CoA + Acyl-carrier protein <=> CoA + Malonyl-[acyl-carrier protein] (R01626, EC 2.3.1.39, 2.3.1.85). Catalysed by [acyl-carrier-protein] S-malonyltransferase: MCAT (122892623); fatty acid synthase, animal type: FASN.
3. From the substrate of step 1: Acetyl-CoA => Acetyl-[acyl-carrier protein]. Acetyl-CoA + Acyl-carrier protein <=> CoA + Acetyl-[acyl-carrier protein] (R01624, EC 2.3.1.85). Catalysed by fatty acid synthase, animal type: FASN.
4. Acetyl-[acyl-carrier protein] + Malonyl-[acyl-carrier protein] => Acetoacetyl-[acp]. Reaction R04355 (FASN, OXSM), as in step 1 of module M00083.

Further reactions:
- Hexadecanoic acid => Palmitoyl-CoA. ATP + Hexadecanoic acid + CoA <=> AMP + Palmitoyl-CoA + Diphosphate (R01280, EC 6.2.1.3). Catalysed by long-chain-fatty-acid---CoA ligase: ACSL1 (122889987), ACSL6 (122892004), ACSL4 (122897557), ACSL5 (122901115), ACSL3 (122902357); long-chain-fatty-acid---CoA ligase: ACSBG1 (122893655), 122910808, 122910809.
- Hexadecanoyl-[acp] => Hexadecanoic acid. Hexadecanoyl-[acp] + H2O <=> Acyl-carrier protein + Hexadecanoic acid (R01706, EC 2.3.1.85). Catalysed by fatty acid synthase, animal type: FASN.
- Hexadecanoyl-[acp] => 3-Oxostearoyl-[acp]. Hexadecanoyl-[acp] + Malonyl-[acyl-carrier protein] <=> 3-Oxostearoyl-[acp] + Acyl-carrier protein + CO2 (R07762, EC 2.3.1.179, 2.3.1.199). Catalysed by 3-oxoacyl-[acyl-carrier-protein] synthase II: OXSM; elongation of very long chain fatty acids protein 6: ELOVL6 (122889259).
- Palmitoyl-CoA => Hexadecanoic acid. Palmitoyl-CoA + H2O <=> CoA + Hexadecanoic acid (R01274, EC 3.1.2.22). Catalysed by palmitoyl-protein thioesterase: 122897929, PPT1 (122899808), PPT2 (122911290).
- Palmitoyl-CoA => 3-Oxostearoyl-CoA. Malonyl-CoA + Palmitoyl-CoA <=> 3-Oxostearoyl-CoA + CoA + CO2 (R07758, EC 2.3.1.199). Catalysed by elongation of very long chain fatty acids protein 6: ELOVL6.
- 3-Oxostearoyl-CoA => 3-Hydroxyoctadecanoyl-CoA. 3-Oxostearoyl-CoA + NADPH + H+ <=> 3-Hydroxyoctadecanoyl-CoA + NADP+ (R07759, EC 1.1.1.330). Catalysed by 17beta-estradiol 17-dehydrogenase / very-long-chain 3-oxoacyl-CoA reductase: HSD17B12 (122912858).
- 3-Hydroxyoctadecanoyl-CoA => (2E)-Octadecenoyl-CoA. 3-Hydroxyoctadecanoyl-CoA <=> (2E)-Octadecenoyl-CoA + H2O (R07760, EC 4.2.1.134). Catalysed by very-long-chain (3R)-3-hydroxyacyl-CoA dehydratase: HACD1 (122891428), HACD3 (122894199), HACD2 (122908868), HACD4 (122917567).
- (2E)-Octadecenoyl-CoA => Stearoyl-CoA. (2E)-Octadecenoyl-CoA + NADPH + H+ <=> Stearoyl-CoA + NADP+ (R07761, EC 1.3.1.93). Catalysed by very-long-chain enoyl-CoA reductase: TECR (122909544).
- Links Stearoyl-CoA and Oleoyl-CoA. Stearoyl-CoA + 2 Ferrocytochrome b5 + Oxygen + 2 H+ <=> Oleoyl-CoA + 2 Ferricytochrome b5 + 2 H2O (R02222, EC 1.14.19.1). Catalysed by stearoyl-CoA desaturase (Delta-9 desaturase): SCD5 (122889487), SCD (122901019).
- Linoleoyl-CoA => gamma-Linolenoyl-CoA. Linoleoyl-CoA + 2 Ferrocytochrome b5 + Oxygen + 2 H+ <=> gamma-Linolenoyl-CoA + 2 Ferricytochrome b5 + 2 H2O (R03814, EC 1.14.19.3). Catalysed by acyl-CoA 6-desaturase (Delta-6 desaturase): FADS2 (122912990).
- (9Z,12Z,15Z)-Octadecatrienoyl-CoA => (6Z,9Z,12Z,15Z)-Octadecatetraenoyl-CoA. (9Z,12Z,15Z)-Octadecatrienoyl-CoA + 2 Ferrocytochrome b5 + Oxygen + 2 H+ <=> (6Z,9Z,12Z,15Z)-Octadecatetraenoyl-CoA + 2 Ferricytochrome b5 + 2 H2O (R07933, EC 1.14.19.3). Catalysed by acyl-CoA 6-desaturase (Delta-6 desaturase): FADS2.
- Oleoyl-CoA => (6Z,9Z)-Octadecadienoyl-CoA. Oleoyl-CoA + 2 Ferrocytochrome b5 + Oxygen + 2 H+ <=> (6Z,9Z)-Octadecadienoyl-CoA + 2 Ferricytochrome b5 + 2 H2O (R12167, EC 1.14.19.3). Catalysed by acyl-CoA 6-desaturase (Delta-6 desaturase): FADS2.
- L-Palmitoylcarnitine => Palmitoyl-CoA. Palmitoyl-CoA + L-Carnitine <=> CoA + L-Palmitoylcarnitine (R01923, EC 2.3.1.21). Catalysed by carnitine O-palmitoyltransferase 1, liver isoform: CPT1A (122913275); carnitine O-palmitoyltransferase 2: CPT2 (122899986); carnitine O-palmitoyltransferase 1, muscle isoform: CPT1B (122891358); carnitine O-palmitoyltransferase 1, brain isoform: CPT1C (122911809).
- (9Z,12Z,15Z,18Z,21Z)-Tetracosapentaenoyl-CoA => (6Z,9Z,12Z,15Z,18Z,21Z)-Tetracosahexaenoyl-CoA. (9Z,12Z,15Z,18Z,21Z)-Tetracosapentaenoyl-CoA + 2 Ferrocytochrome b5 + Oxygen + 2 H+ <=> (6Z,9Z,12Z,15Z,18Z,21Z)-Tetracosahexaenoyl-CoA + 2 Ferricytochrome b5 + 2 H2O (R11110, EC 1.14.19.3). Catalysed by acyl-CoA 6-desaturase (Delta-6 desaturase): FADS2.
- (9Z,12Z,15Z,18Z)-Tetracosatetraenoyl-CoA => (6Z,9Z,12Z,15Z,18Z)-Tetracosapentaenoyl-CoA. (9Z,12Z,15Z,18Z)-Tetracosatetraenoyl-CoA + 2 Ferrocytochrome b5 + Oxygen + 2 H+ <=> (6Z,9Z,12Z,15Z,18Z)-Tetracosapentaenoyl-CoA + 2 Ferricytochrome b5 + 2 H2O (R11111, EC 1.14.19.3). Catalysed by acyl-CoA 6-desaturase (Delta-6 desaturase): FADS2.
- Icosenoyl-CoA => (8Z,11Z)-Icosadienoyl-CoA. Icosenoyl-CoA + 2 Ferrocytochrome b5 + Oxygen + 2 H+ <=> (8Z,11Z)-Icosadienoyl-CoA + 2 Ferricytochrome b5 + 2 H2O (R12168, EC 1.14.19.3). Catalysed by acyl-CoA 6-desaturase (Delta-6 desaturase): FADS2.
- (8Z,11Z)-Icosadienoyl-CoA => (5Z,8Z,11Z)-Icosatrienoyl-CoA. (8Z,11Z)-Icosadienoyl-CoA + 2 Ferrocytochrome b5 + Oxygen + 2 H+ <=> (5Z,8Z,11Z)-Icosatrienoyl-CoA + 2 Ferricytochrome b5 + 2 H2O (R12169, EC 1.14.19.44). Catalysed by acyl-CoA (8-3)-desaturase (Delta-5 desaturase): FADS1 (122912991).
- (11Z,14Z,17Z)-Icosatrienoyl-CoA => (8Z,11Z,14Z,17Z)-Icosatetraenoyl-CoA. (11Z,14Z,17Z)-Icosatrienoyl-CoA + 2 Ferrocytochrome b5 + Oxygen + 2 H+ <=> (8Z,11Z,14Z,17Z)-Icosatetraenoyl-CoA + 2 Ferricytochrome b5 + 2 H2O (R12170, EC 1.14.19.3). Catalysed by acyl-CoA 6-desaturase (Delta-6 desaturase): FADS2.
- (8Z,11Z,14Z,17Z)-Icosatetraenoyl-CoA => (5Z,8Z,11Z,14Z,17Z)-Icosapentaenoyl-CoA. (8Z,11Z,14Z,17Z)-Icosatetraenoyl-CoA + 2 Ferrocytochrome b5 + Oxygen + 2 H+ <=> (5Z,8Z,11Z,14Z,17Z)-Icosapentaenoyl-CoA + 2 Ferricytochrome b5 + 2 H2O (R11060, EC 1.14.19.44). Catalysed by acyl-CoA (8-3)-desaturase (Delta-5 desaturase): FADS1.
- (11Z,14Z)-Icosadienoyl-CoA => 8,11,14-Eicosatrienoyl-CoA. (11Z,14Z)-Icosadienoyl-CoA + 2 Ferrocytochrome b5 + Oxygen + 2 H+ <=> 8,11,14-Eicosatrienoyl-CoA + 2 Ferricytochrome b5 + 2 H2O (R12171, EC 1.14.19.3). Catalysed by acyl-CoA 6-desaturase (Delta-6 desaturase): FADS2.
- 8,11,14-Eicosatrienoyl-CoA => Arachidonyl-CoA. 8,11,14-Eicosatrienoyl-CoA + 2 Ferrocytochrome b5 + Oxygen + 2 H+ <=> Arachidonyl-CoA + 2 Ferricytochrome b5 + 2 H2O (R11059, EC 1.14.19.44). Catalysed by acyl-CoA (8-3)-desaturase (Delta-5 desaturase): FADS1.
- Malonate => Malonyl-CoA. ATP + Malonate + CoA <=> AMP + Diphosphate + Malonyl-CoA (R12300, EC 6.2.1.76, 6.2.1.-). Catalysed by malonyl-CoA/methylmalonyl-CoA synthetase: ACSF3 (122911129).

Other genes on the map:
- ELOVL2 (122912747): elongation of very long chain fatty acids protein 2 [K10205; EC 2.3.1.199]
- ELOVL5 (122909183): elongation of very long chain fatty acids protein 5 [K10244; EC 2.3.1.199]
- ELOVL1 (122899858): elongation of very long chain fatty acids protein 1 [K10247; EC 2.3.1.199]
- ELOVL3 (122901050): elongation of very long chain fatty acids protein 3 [K10248; EC 2.3.1.199]
- ELOVL4 (122905168): elongation of very long chain fatty acids protein 4 [K10249; EC 2.3.1.199]
- ELOVL7 (122889236): elongation of very long chain fatty acids protein 7 isoform X1 [K10250; EC 2.3.1.199]
- HSD17B8 (122911050): (3R)-3-hydroxyacyl-CoA dehydrogenase isoform X1 [K13370; EC 1.1.1.62, 1.1.1.239]

Modules complete in this genome:
- beta-Oxidation, acyl-CoA synthesis (M00086)
- Fatty acid elongation in endoplasmic reticulum (M00415)
- Fatty acid biosynthesis, initiation (M00082)
- Fatty acid biosynthesis, elongation (M00083)
- Fatty acid elongation in mitochondria (M00085)
- beta-Oxidation (M00087)
- beta-Oxidation, peroxisome, VLCFA (M00861)
- Fatty acid biosynthesis in mitochondria, animals (M00873)
